Cardiolipin Biosynthesis CL(15:0/a-15:0/i-15:0/i-22:0) (SMP0663034)

Organism: Rattus norvegicus
Category: Metabolite Pathway / Metabolic
Propagated by homology from SMP0222522

Summary:
Cardiolipin (CL) is an important component of the inner mitochondrial membrane where it constitutes about 20% of the total lipid composition. It is essential for the optimal function of numerous enzymes that are involved in mitochondrial energy metabolism (Wikipedia). Cardiolipin biosynthesis occurs mainly in the mitochondria, but there also exists an alternative synthesis route for CDP-diacylglycerol that takes place in the endoplasmic reticulum. This second route may supplement this pathway. All membrane-localized enzymes are coloured dark green in the image. First, dihydroxyacetone phosphate (or glycerone phosphate) from glycolysis is used by the cytosolic enzyme glycerol-3-phosphate dehydrogenase [NAD(+)] to synthesize sn-glycerol 3-phosphate. Second, the mitochondrial outer membrane enzyme glycerol-3-phosphate acyltransferase esterifies an acyl-group to the sn-1 position of sn-glycerol 3-phosphate to form 1-acyl-sn-glycerol 3-phosphate (lysophosphatidic acid or LPA). Third, the enzyme 1-acyl-sn-glycerol-3-phosphate acyltransferase converts LPA into phosphatidic acid (PA or 1,2-diacyl-sn-glycerol 3-phosphate) by esterifying an acyl-group to the sn-2 position of the glycerol backbone. PA is then transferred to the inner mitochondrial membrane to continue cardiolipin synthesis. Fourth, magnesium-dependent phosphatidate cytidylyltransferase catalyzes the conversion of PA into CDP-diacylglycerol. Fifth, CDP-diacylglycerol--glycerol-3-phosphate 3-phosphatidyltransferase synthesizes phosphatidylglycerophosphate (PGP). Sixth, phosphatidylglycerophosphatase and protein-tyrosine phosphatase dephosphorylates PGP to form phosphatidylglycerol (PG). Last, cardiolipin synthase catalyzes the synthesis of cardiolipin by transferring a phosphatidyl group from a second CDP-diacylglycerol to PG. It requires a divalent metal cation cofactor.

References:
PMID 15057822, PMID 22673903, PMID 15489334, PMID 15632090